Citric acid cycle in Eubacterium rectale DSM 17629
Subsystem of AGORA2 Eubacterium rectale DSM 17629, a genome-scale metabolic model of Eubacterium rectale DSM 17629, version 2.01. It holds 13 reactions and 4 genes.

- Citrate ⇌ cis-Aconitate + H2O in the cytosol. aconitase (half-reaction A, Citrate hydro-lyase) (EC 4.2.1.3), no gene assigned.
- cis-Aconitate + H2O ⇌ Isocitrate in the cytosol. aconitase (half-reaction B, Isocitrate hydro-lyase) (EC 4.2.1.3), no gene assigned.
- Isocitrate + NADP+ → 2-Oxoglutarate + CO2 + NADPH in the cytosol. Isocitrate Dehydrogenase (NADP) (EC 1.1.1.42), encoded by 657318.4.1393_7.peg.
- Citrate + CoA + H+ ⇌ Acetyl-CoA + H2O + Oxaloacetate in the cytosol. Oxaloacetate synthase, reversible (EC 2.3.3.1, 2.3.3.3, 4.1.3.7), encoded by 657318.4.2051.peg.
- L-malate + NAD+ ⇌ H+ + NADH + Oxaloacetate in the cytosol. Malate Dehydrogenase (EC 1.1.1.299, 1.1.1.37), no gene assigned.
- ATP + Oxaloacetate ⇌ ADP + CO2 + Phosphoenolpyruvate in the cytosol. phosphoenolpyruvate carboxykinase (EC 4.1.1.49), encoded by EUR_16600.
- FADH2 + Ubiquinone-8 ⇌ FAD + Ubiquinol-8 in the cytosol. succinate dehyrdogenase (EC 1.3.99.1), no gene assigned.
- Fumarate + Menaquinol 8 → Menaquinone 8 + Succinate in the cytosol. fumarate reductase (EC 1.3.99.1), no gene assigned.
- FAD + Succinate ⇌ FADH2 + Fumarate in the cytosol. succinate dehydrogenase (EC 1.3.5.2), no gene assigned.
- 2-Demethylmenaquinol 8 + Fumarate → 2-Demethylmenaquinone 8 + Succinate in the cytosol. fumarate reductase (EC 1.3.99.1), no gene assigned.
- Ubiquinone-8 + Succinate → Fumarate + Ubiquinol-8 in the cytosol. succinate dehydrogenase (irreversible) (EC 1.3.5.2), no gene assigned.
- Fumarate + Ubiquinol-8 → Ubiquinone-8 + Succinate in the cytosol. fumarate reductase (EC 1.3.99.1), no gene assigned.
- Fumarate + H2O ⇌ L-malate in the cytosol. Fumarase (EC 4.2.1.2), encoded by 657318.4.3036.peg.

Genes: 657318.4.3036.peg, 657318.4.1393_7.peg, 657318.4.2051.peg, EUR_16600